One subsystem of filtered-Reactions.tbl (DriesClose/Validation-PaRMMoSaHN), a genome-scale metabolic model of an organism or community that the file does not name: 6 reactions and 1 gene.

- ATP + NAD -> H+ + ADP + NADP in the cytosol. ATP:NAD+ 2'-phosphotransferase (EC 2.7.1.23), encoded by KMAKEL_15605.
- NAD + GTP -> H+ + NADP + GDP in the cytosol. NAD kinase (GTP) (EC 2.7.1.23), encoded by KMAKEL_15605.
- NAD + dATP -> H+ + NADP + dADP in the cytosol. NAD kinase (dATP) (EC 2.7.1.23), encoded by KMAKEL_15605.
- NAD + dGTP -> H+ + NADP + dGDP in the cytosol. NAD kinase (dGTP) (EC 2.7.1.23), encoded by KMAKEL_15605.
- NAD + dCTP -> H+ + NADP + dCDP in the cytosol. NAD kinase (dCTP) (EC 2.7.1.23), encoded by KMAKEL_15605.
- NAD + TTP -> H+ + NADP + dTDP in the cytosol. NAD kinase (dTTP) (EC 2.7.1.23), encoded by KMAKEL_15605.

Subsystem: NAD phosphorylation and transhydrogenation